A KEGG organism pathway
Organism: Chlamydia trachomatis E/11023 (Prokaryotes > Bacteria > Chlamydiota > Chlamydia)
Genes are placed on KEGG's reference pathway by orthology. The organism may not use every step.

[Reaction sequence 1 (genes listed for only part of it)]
Step 1: L-Aspartate => 4-Phospho-L-aspartate. ATP + L-Aspartate <=> ADP + 4-Phospho-L-aspartate (R00480, EC 2.7.2.4). Catalysed by aspartate kinase: E11023_01895.
Step 2: 4-Phospho-L-aspartate => L-Aspartate 4-semialdehyde. L-Aspartate 4-semialdehyde + Orthophosphate + NADP+ <=> 4-Phospho-L-aspartate + NADPH + H+ (R02291, EC 1.2.1.11). Catalysed by aspartate-semialdehyde dehydrogenase: E11023_01900.
Step 3: L-Aspartate 4-semialdehyde => (2S,4S)-4-Hydroxy-2,3,4,5-tetrahydrodipicolinate. L-Aspartate 4-semialdehyde + Pyruvate <=> (2S,4S)-4-Hydroxy-2,3,4,5-tetrahydrodipicolinate + H2O (R10147, EC 4.3.3.7). Catalysed by 4-hydroxy-tetrahydrodipicolinate synthase: E11023_01890.
Step 4: (2S,4S)-4-Hydroxy-2,3,4,5-tetrahydrodipicolinate => 2,3,4,5-Tetrahydrodipicolinate. 2,3,4,5-Tetrahydrodipicolinate + NAD+ + H2O <=> (2S,4S)-4-Hydroxy-2,3,4,5-tetrahydrodipicolinate + NADH + H+ (R04198, EC 1.17.1.8). Catalysed by 4-hydroxy-tetrahydrodipicolinate reductase: E11023_01905. Alternatively: 2,3,4,5-Tetrahydrodipicolinate + NADP+ + H2O <=> (2S,4S)-4-Hydroxy-2,3,4,5-tetrahydrodipicolinate + NADPH + H+ (R04199, EC 1.17.1.8). Catalysed by 4-hydroxy-tetrahydrodipicolinate reductase: E11023_01905.
Step 5: 2,3,4,5-Tetrahydrodipicolinate <=> LL-2,6-Diaminoheptanedioate. LL-2,6-Diaminoheptanedioate + 2-Oxoglutarate <=> 2,3,4,5-Tetrahydrodipicolinate + L-Glutamate + H2O (R07613, EC 2.6.1.83). Catalysed by LL-diaminopimelate aminotransferase: E11023_02030.
Step 6: LL-2,6-Diaminoheptanedioate <=> meso-2,6-Diaminoheptanedioate (R02735, EC 5.1.1.7). Catalysed by diaminopimelate epimerase: dapF (E11023_02240).
Step 7: meso-2,6-Diaminoheptanedioate => L-Lysine. Reaction R00451. No gene is listed for this step.

[Further reactions]
meso-2,6-Diaminoheptanedioate => UDP-N-acetylmuramoyl-L-alanyl-gamma-D-glutamyl-meso-2,6-diaminopimelate. ATP + UDP-N-acetylmuramoyl-L-alanyl-D-glutamate + meso-2,6-Diaminoheptanedioate <=> ADP + Orthophosphate + UDP-N-acetylmuramoyl-L-alanyl-gamma-D-glutamyl-meso-2,6-diaminopimelate (R02788, EC 6.3.2.13). Catalysed by UDP-N-acetylmuramoyl-L-alanyl-D-glutamate--2,6-diaminopimelate ligase: murE (E11023_01390).
UDP-N-acetylmuramoyl-L-alanyl-gamma-D-glutamyl-meso-2,6-diaminopimelate => UDP-N-acetylmuramoyl-L-alanyl-D-glutamyl-6-carboxy-L-lysyl-D-alanyl-D-alanine. ATP + UDP-N-acetylmuramoyl-L-alanyl-gamma-D-glutamyl-meso-2,6-diaminopimelate + D-Alanyl-D-alanine <=> ADP + Orthophosphate + UDP-N-acetylmuramoyl-L-alanyl-D-glutamyl-6-carboxy-L-lysyl-D-alanyl-D-alanine (R04617, EC 6.3.2.10). Catalysed by UDP-N-acetylmuramoyl-tripeptide--D-alanyl-D-alanine ligase: E11023_04000.

Name of this pathway: Lysine biosynthesis - Chlamydia trachomatis E/11023
KEGG pathway ctg00300
Class: Metabolism > Amino acid metabolism
